MEint3864 (joshamilton/Hamilton_acI_2017): Cysteine and methionine metabolism
Organism: an organism or community that the file does not name
5 reactions and 3 genes.
The model file names no subsystems; reactions are grouped by the subsystem or pathway that their identifiers have in BiGG, VMH, KEGG or MetaCyc, so a group may be only a fragment of its pathway.

- H2S2O3 + O-Acetyl-L-homoserine + trdrd => Acetate + Homocysteine + trdox in the cytosol. O-Acetyl-L-homoserine acetate-lyase (adding methanethiol), encoded by MEint3864_CDS_1286.
- Homocysteine <=> L-Methionine in the cytosol. 5-Methyltetrahydrofolate:L-homocysteine S-methyltransferase (EC 2.1.1.13), encoded by MEint3864_CDS_810.
- ATP + L-Methionine => S-Adenosyl-L-methionine in the cytosol. ATP:L-methione S-adenosyltransferase (EC 2.5.1.6), encoded by MEint3864_CDS_1460.
- O-Acetyl-L-homoserine => Acetate + Homocysteine in the cytosol. O-Acetyl-L-homoserine acetate-lyase (adding methanethiol) (EC 2.5.1.49, 4.2.99.10), encoded by MEint3864_CDS_1286.
- O-Succinyl-L-homoserine => Succinate + Homocysteine in the cytosol. O-Succinyl-L-homoserine succinate-lyase (adding cysteine) (EC 2.5.1.-, 2.5.1.48), encoded by MEint3864_CDS_1286.

Genes: MEint3864_CDS_1286, MEint3864_CDS_810, MEint3864_CDS_1460